Nostoc-punctiforme (paromita98/RECONSTRUCTION-OF-GENOME-SCALE-METABOLIC-MODEL): hypoglycin biosynthesis
Organism: Nostoc punctiforme
14 reactions and 2 genes.

- L-Serine -> Pyruvate + NH3 in the cytosol. L-serine ammonia-lyase (EC 4.3.1.19, 4.2.1.16), no gene assigned.
- H2O + GSH -> L-Glutamate + Cys-Gly in the cytosol. glutathione gamma-glutamylaminopeptidase (EC 3.4.19.13), encoded by NC_010628_1_3293221_3294924.
- H2O + Leukotriene C4 <-> L-Glutamate + LTD4 in the cytosol. leukotriene-C4 hydrolase (EC 2.3.2.2), encoded by NC_010628_1_3293221_3294924.
- L-Glutamate + L-3-Cyanoalanine <-> H2O + gamma-Glutamyl-beta-cyanoalanine in the cytosol. (5-Glutamyl)-peptide:amino-acid 5-glutamyltransferase (EC 2.3.2.2), encoded by NC_010628_1_3293221_3294924.
- H+ + L-Glutamate + L-3-Cyanoalanine -> H2O + CO2 + gamma-Glutamyl-3-aminopropiononitrile in the cytosol. gamma-glutamyltranspeptidase family protein (EC 2.3.2.2), encoded by NC_010628_1_3293221_3294924.
- L-Glutamate + 3-Aminopropiononitrile <-> H2O + gamma-Glutamyl-3-aminopropiononitrile in the cytosol. gamma-Glutamyl-beta-aminopropiononitrile amidohydrolase (EC 2.3.2.2), encoded by NC_010628_1_3293221_3294924.
- Leukotriene C4 + Amino acid <-> LTD4 + 5-L-Glutamyl amino acid in the cytosol. (5-Glutamyl)-peptide:amino-acid 5-glutamyltransferase (EC 2.3.2.2), encoded by NC_010628_1_3293221_3294924.
- H+ + (5-L-Glutamyl)-peptide + Amino acid <-> Peptide + 5-L-Glutamyl amino acid in the cytosol. (5-L-glutamyl)-peptide:amino-acid 5-glutamyltransferase (EC 2.3.2.2), encoded by NC_010628_1_3293221_3294924.
- H+ + Taurine + (5-L-Glutamyl)-peptide <-> 5-Glutamyl-taurine + Peptide in the cytosol. (5-L-glutamyl)-peptide:taurine 5-glutamyltransferase (EC 2.3.2.2), encoded by NC_010628_1_3293221_3294924.
- H+ + (5-L-Glutamyl)-peptide + Se-Methylselenocysteine <-> Peptide + 5-L-Glutamyl-Se-methylselenocysteine in the cytosol. (5-L-glutamyl)-peptide:Se-Methylselenocysteine 5-glutamyltransferase (EC 2.3.2.2), encoded by NC_010628_1_3293221_3294924.
- GSH + L-Amino acid <-> Cys-Gly + (5-L-Glutamyl)-L-amino acid in the cytosol. glutathione:L-amino-acid 5-glutamyltransferase (EC 2.3.2.2), encoded by NC_010628_1_3293221_3294924.
- L-Threonine -> NH3 + 2-Oxobutyrate in the cytosol. L-threonine ammonia-lyase (2-oxobutanoate-forming) (EC 4.3.1.19, 4.2.1.16), encoded by NC_010628_1_935272_933761.
- H2O + R-S-Glutathione -> L-Glutamate + R-S-Alanylglycine in the cytosol. gamma-glutamyltranspeptidase family protein (EC 2.3.2.2), encoded by NC_010628_1_3293221_3294924.
- H2O + H+ + R-S-Glutathione -> L-Glutamate + R-S-Cysteinylglycine in the cytosol. (5-Glutamyl)-peptide:amino-acid 5-glutamyltransferase (EC 2.3.2.2), encoded by NC_010628_1_3293221_3294924.